Path2Models BMID000000142553: Nicotinate and nicotinamide metabolism
Organism: Emticicia oligotrophica (strain DSM 17448 / GPTSA100-15)
15 reactions and 11 genes.
The model assigns no subsystems; reactions are grouped by the KEGG pathway of their KEGG reaction, so a group may be only a fragment of its pathway. Arrows are two-way because the pipeline did not curate directions.

reaction | equation | compartment | EC | gene rule | PMID
MNXR55085_i: L-aspartate:oxygen oxidoreductase | H(+) + hydrogen peroxide + Iminoaspartate <=> dioxygen + L-aspartate(1-) | intracellular | 1.4.3.16 | Emtol_1899 | -
MNXR60407_i: L-aspartate:NADP+ oxidoreductase (deaminating) | H(+) + H(+) + Iminoaspartate + NADPH <=> L-aspartate(1-) + NADP(+) | intracellular | 1.4.1.21 | Emtol_1899 | -
MNXR55081_i: L-aspartate:NAD+ oxidoreductase (deaminating) | H(+) + H(+) + NADH(2-) + Iminoaspartate <=> L-aspartate(1-) + NAD(+) | intracellular | 1.4.1.21 | Emtol_1899 | -
MNXR33034_i: Deamido-NAD+:L-glutamine amido-ligase (AMP-forming) | H2O + ATP + deamido-NAD(2-) + L-glutamine zwitterion <=> H(+) + diphosphate(3-) + AMP + NAD(+) + L-glutamate | intracellular | 6.3.1.5, 6.3.5.1 | Emtol_3299 | -
MNXR3827_i: ATP:nicotinamide-nucleotide adenylyltransferase | H(+) + ATP + beta-nicotinamide D-ribonucleotide <=> diphosphate(3-) + NAD(+) | intracellular | 2.7.7.1, 2.7.7.18 | Emtol_1664 | -
MNXR3759_i: ATP:NAD+ 2'-phosphotransferase | H(+) + NADP(+) + ADP <=> ATP + NAD(+) | intracellular | 2.7.1.23 | Emtol_1786 or Emtol_2385 or Emtol_2386 or Emtol_2387 | -
MNXR3771_i: NADPH:NAD+ oxidoreductase | NADPH + NAD(+) <=> NADH(2-) + NADP(+) | intracellular | 1.6.1.1, 1.6.1.2 | Emtol_2385 or Emtol_2386 or Emtol_2387 or Emtol_1786 | -
MNXR3769_i: deamido-NAD+:ammonia ligase (AMP-forming) | H(+) + diphosphate(3-) + AMP + NAD(+) <=> NH4(+) + ATP + deamido-NAD(2-) | intracellular | 6.3.1.5, 6.3.5.1 | Emtol_3299 | -
MNXR3836_i: ATP:nicotinamide-nucleotide adenylyltransferase | H(+) + nicotinate beta-D-ribonucleotide + ATP <=> diphosphate(3-) + deamido-NAD(2-) | intracellular | 2.7.7.1, 2.7.7.18 | Emtol_1664 | -
MNXR55770_i: Nicotinate-nucleotide:pyrophosphate phosphoribosyltransferase (carboxylating) | 2 H(+) + 5-phosphoribosyl diphosphate + quinolinate(2-) <=> diphosphate(3-) + CO(2) + nicotinate beta-D-ribonucleotide | intracellular | 2.4.2.19 | Emtol_1417 | -
MNXR3870_i: Nicotinate D-ribonucleotide phosphohydrolase | nicotinate beta-D-ribonucleotide + H2O <=> beta-D-ribosylnicotinate + phosphate | intracellular | 3.1.3.5 | Emtol_4169 | -
MNXR3856_i: Nicotinate D-ribonucleoside:orthophosphate ribosyltransferase | H(+) + nicotinate + alpha-D-ribose 1-phosphate(2-) <=> beta-D-ribosylnicotinate + phosphate | intracellular | 2.4.2.1 | Emtol_0343 | -
MNXR55871_i: glycerone phosphate:iminosuccinate alkyltransferase (cyclizing) | Iminoaspartate + glycerone phosphate <=> 2 H2O + quinolinate(2-) + phosphate | intracellular | 2.5.1.72 | Emtol_1853 | -
MNXR15016_i: Nicotinamide ribonucleotide phosphohydrolase | H2O + beta-nicotinamide D-ribonucleotide <=> beta-nicotinamide D-riboside + phosphate | intracellular | 3.1.3.5 | Emtol_4169 | -
MNXR4360_i: N-Ribosylnicotinamide:orthophosphate ribosyltransferase | H(+) + nicotinamide + alpha-D-ribose 1-phosphate(2-) <=> beta-nicotinamide D-riboside + phosphate | intracellular | 2.4.2.1 | Emtol_0343 | -

Genes: Emtol_1899, Emtol_1853, Emtol_1417, Emtol_4169, Emtol_0343, Emtol_1664, Emtol_3299, Emtol_1786, Emtol_2385, Emtol_2386, Emtol_2387